One subsystem of EMBL GEMs Scardovia wiggsiae F0424, a genome-scale metabolic model of Scardovia wiggsiae F0424: 9 reactions and 3 genes.
The model file names no subsystems; reactions are grouped by the subsystem or pathway that their identifiers have in BiGG, VMH, KEGG or MetaCyc, so a group may be only a fragment of its pathway.

reaction | equation | compartment | EC | gene rule | PMID
Adenosylhomocysteinase | S-Adenosyl-L-homocysteine + H2O <=> Adenosine + L-Homocysteine | cytosol | 3.3.1.1 | - | -
METS | 5-Methyltetrahydrofolate + L-Homocysteine => L-Methionine + 5,6,7,8-Tetrahydrofolate | cytosol | 2.1.1.13 | - | -
Methionine adenosyltransferase | ATP + H2O + L-Methionine => S-Adenosyl-L-methionine + Phosphate + Diphosphate | cytosol | 2.5.1.6 | WP_007147676.1 | -
Cytosine 5 methyltransferase | S-Adenosyl-L-methionine + Cytosine <=> S-Adenosyl-L-homocysteine + H+ + 5-Methylcytosine | cytosol | 2.1.1.37 | - | -
S-adenosylhomocysteine nucleosidase | S-Adenosyl-L-homocysteine + H2O => Adenine + S-Ribosyl-L-homocysteine | cytosol | 3.2.2.9 | WP_007147661.1 | -
Methionine oxidation (spontaneous) | Hydrogen peroxide + L-Methionine => H2O + L-Methionine Sulfoxide | cytosol | - | none (spontaneous) | -
L-methionine-S-oxide reductase | L-Methionine Sulfoxide + Reduced thioredoxin => H2O + L-Methionine + Oxidized thioredoxin | cytosol | 1.8.4.14 | WP_007148104.1 | -
Methionine oxidation 2 (spontaneous) | Hydrogen peroxide + L-Methionine => H2O + L-methionine-R-sulfoxide | cytosol | - | none (spontaneous) | -
L-methionine-R-sulfoxide reductase | L-methionine-R-sulfoxide + Reduced thioredoxin => H2O + L-Methionine + Oxidized thioredoxin | cytosol | 1.8.4.14 | WP_007148104.1 | -

Genes: WP_007147661.1, WP_007147676.1, WP_007148104.1

Subsystem: Methionine Metabolism